One subsystem of iCre1355_auto (pramotec/GSMN_chlamy), a genome-scale metabolic model of Chlamydomonas reinhardtii: 9 reactions and 8 genes.

reaction | equation | compartment | EC | gene rule | PMID
5-amino-1-(5-phospho-D-ribosyl)imidazole formate-lyase (decarboxylating) | 5-amino-1-(5-phospho-D-ribosyl)imidazole + S-Adenosyl-L-methionine => 4-Amino-2-methyl-5-phosphomethylpyrimidine + 5'-Deoxyadenosine + L-Methionine + Formate + Carbon monoxide + H+ | cytosol | - | Cre05.g240850.t1.2 | -
ATP:4-amino-2-methyl-5-phosphomethylpyrimidine phosphotransferase | ATP + 4-Amino-2-methyl-5-phosphomethylpyrimidine => ADP + 2-Methyl-4-amino-5-hydroxymethylpyrimidine diphosphate | cytosol | - | Cre08.g365600.t1.2 | -
2-Methyl-4-amino-5-hydroxymethylpyrimidine diphosphate 2-methyl-4-aminopyrimidine-5-methenyltransferase | 2-Methyl-4-amino-5-hydroxymethylpyrimidine diphosphate + 2-(2-Carboxy-4-methylthiazol-5-yl)ethyl phosphate + 2 H+ => Thiamine monophosphate + Diphosphate + CO2 | cytosol | - | Cre08.g365600.t1.2 | -
Thiamine thiazole synthase | NAD+ + Glycine + L-Cysteine => ADP-5-ethyl-4-methylthiazole-2-carboxylate + Nicotinamide + L-Alanine + 3 H2O | mitochondria | - | Cre04.g214150.t1.1 | -
nudix hydrolase | ADP-5-ethyl-4-methylthiazole-2-carboxylate + H2O => 2-(2-Carboxy-4-methylthiazol-5-yl)ethyl phosphate + AMP + 2 H+ | mitochondria | - | Cre04.g214150.t1.1 | -
hydroxyethylthiazole kinase | ATP + 4-Methyl-5-(2'-hydroxyethyl)-thiazole => ADP + 4-Methyl-5-(2-phosphoethyl)thiazole + H+ | cytosol | - | Cre06.g255350.t1.2 | -
ATP:thiamine diphosphotransferase | ATP + Thiamine => AMP + Thiamine diphosphate + H+ | cytosol | - | Cre01.g040050.t1.1 or Cre13.g582201.t1.1 | -
ATP:thiamine-diphosphate phosphotransferase | ATP + Thiamine diphosphate => ADP + Thiamine triphosphate | cytosol | - | Cre01.g040050.t1.1 or Cre13.g582201.t1.1 | -
Thiamin diphosphate phosphohydrolase | Thiamine diphosphate + H2O => Thiamine monophosphate + Phosphate + H+ | cytosol | - | Cre16.g682050.t1.1 or Cre16.g682050.t2.1 | -

Genes: Cre05.g240850.t1.2, Cre08.g365600.t1.2, Cre04.g214150.t1.1, Cre06.g255350.t1.2, Cre01.g040050.t1.1, Cre13.g582201.t1.1, Cre16.g682050.t1.1, Cre16.g682050.t2.1

Subsystem: Thiamine metabolism